A KEGG organism pathway
Organism: Neisseria meningitidis alpha710 (serogroup B) (Prokaryotes > Bacteria > Betaproteobacteria > Neisseria)
Derived from the reference map by orthology, which does not show that the pathway is active here.

[Genes]
  NMBB_1935: dinucleoside polyphosphate hydrolase [K08311; EC 3.6.1.-]
  NMBB_0211: ribonuclease E [K08300; EC 3.1.26.12]
  NMBB_1413: enolase [K01689; EC 4.2.1.11]
  NMBB_0855: putative polyribonucleotide nucleotidyltransferase [K00962; EC 2.7.7.8]
  NMBB_1574: putative ATP-dependent RNA helicase [K11927; EC 5.6.2.7]
  NMBB_1288: putative ribonuclease [K12573; EC 3.1.13.1]
  NMBB_0299: ATP-dependent DNA helicase [K03654; EC 5.6.2.4]
  NMBB_0687: transcription termination factor [K03628]
  dnaK (NMBB_0606): chaperone protein DnaK [K04043]
  groEL (NMBB_2260): chaperonin GroEL [K04077; EC 5.6.1.7]
  hfq (NMBB_0846): host factor-I [K03666]
  NMBB_2167: polyphosphate kinase [K00937; EC 2.7.4.1]
  NMBB_0948: putative poly(A) polymerase [K00970; EC 2.7.7.19]

This pathway is RNA degradation - Neisseria meningitidis alpha710 (serogroup B).
KEGG pathway nmp03018
Class: Genetic Information Processing > Folding, sorting and degradation
